# Biosynthesis of various plant secondary metabolites - Chelativorans sp. BNC1
KEGG pathway mes00999
Organism: Chelativorans sp. BNC1 (Prokaryotes > Bacteria > Alphaproteobacteria > Chelativorans)
The steps and any description are KEGG's general ones. This genome's genes are matched to them by orthology.
Class: Metabolism > Biosynthesis of other secondary metabolites

Reactions
  L-Methionine => S-Adenosyl-L-methionine. Orthophosphate + Diphosphate + S-Adenosyl-L-methionine <=> ATP + L-Methionine + H2O (R00177, EC 2.5.1.6). Catalysed by S-adenosylmethionine synthetase: Meso_3924.
  3-Dehydroshikimate => 3,5-Dehydroshikimate. 3-Dehydroshikimate + NADP+ <=> 3,5-Dehydroshikimate + NADPH + H+ (R12885, EC 1.1.1.25). Catalysed by shikimate dehydrogenase: Meso_3480.
